Coenzymes and prosthetic groups in an organism or community that the file does not name
Subsystem of P3_B4 (Mvgnu/glyclact), a genome-scale metabolic model of an organism or community that the file does not name. It holds 6 reactions and 7 genes.
The model file names no subsystems; reactions are grouped by the subsystem or pathway that their identifiers have in BiGG, VMH, KEGG or MetaCyc, so a group may be only a fragment of its pathway.

1. 4 amino 5 hydroxymethyl 2 methylpyrimidine synthetase
   5-amino-1-(5-phospho-D-ribosyl)imidazole + H2O → 4-Amino-5-hydroxymethyl-2-methylpyrimidine + Glycolaldehyde + 0.5 O2 + Phosphate  (cytosol)
   Genes: IMMFLOJA_03697

2. Biotin synthase, EC 2.8.1.6
   Dethiobiotin + 2 Sulfur → Biotin + Hydrogen sulfide  (cytosol)
   Genes: IMMFLOJA_01447

3. Heme B synthesis reaction, EC 4.99.1.1
   Fe2+ + Protoporphyrin → 2 H+ + Protoheme  (cytosol)
   Genes: IMMFLOJA_03482

4. Uroporphyrinogen methyltransferase, EC 2.1.1.107
   2 S-Adenosyl-L-methionine + Uroporphyrinogen III → 2 S-Adenosyl-L-homocysteine + 2 H+ + Dihydrosirohydrochlorin  (cytosol)
   Genes: IMMFLOJA_00214 or IMMFLOJA_02121

5. Sirohydrochlorin dehydrogenase  NAD, EC 1.3.1.76
   NAD+ + Dihydrosirohydrochlorin → H+ + NADH + Sirohydrochlorin  (cytosol)
   Genes: IMMFLOJA_00216

6. Sirohydrochlorin ferrochetalase, EC 4.99.1.4
   Fe2+ + Sirohydrochlorin → 2 H+ + Siroheme  (cytosol)
   Genes: IMMFLOJA_00215